Lactobacillus harbinensis DSM 16991 (Tjmoutinho/Lactobacillus), a genome-scale metabolic model of Schleiferilactobacillus harbinensis DSM 16991: subsystems with one or two reactions
The model file names no subsystems; reactions are grouped by the subsystem or pathway that their identifiers have in BiGG, VMH, KEGG or MetaCyc, so a group may be only a fragment of its pathway.

Limonene and pinene degradation
1. trans-2-Methyl-5-isopropylhexa-2,5-dienal dehydrogenase, EC 1.2.1.-
   H2O + NAD + trans-2-Methyl-5-isopropylhexa-2,5-dienal ⇌ NADH + 2 H+ + trans-2-Methyl-5-isopropylhexa-2,5-dienoic acid  (cytosol)
   Genes: 1122147_._3_._peg_._503
2. cis-2-Methyl-5-isopropylhexa-2,5-dienal dehydrogenase, EC 1.2.1.-
   H2O + NAD + cis-2-Methyl-5-isopropylhexa-2,5-dienal ⇌ NADH + 2 H+ + cis-2-Methyl-5-isopropylhexa-2,5-dienoic acid  (cytosol)
   Genes: 1122147_._3_._peg_._503

S-adenosyl-L-methionine cycle I
1. S-ribosylhomocysteine lyase, EC 4.4.1.21
   S-Ribosylhomocysteine → Homocysteine + 4-5-dihydroxy-2-3-pentanedione  (cytosol)
   Genes: 1122147_._3_._peg_._1223

glycerol-3-phosphate to cytochrome bo oxidase electron transfer
1. sn-glycerol 3-phosphate:ubiquinone-8 oxidoreductase, EC 1.1.5.3, 1.1.99.5
   Glycerol-3-phosphate + Ubiquinone-8 → Glycerone-phosphate + Ubiquinol-8  (cytosol)
   Genes: 1122147_._3_._peg_._1184
2. anaerobic glycerol-3-phosphate dehydrogenase, EC 1.1.5.3, 1.1.99.5
   Glycerol-3-phosphate + 2-Demethylmenaquinone 8 → Glycerone-phosphate + 2-Demethylmenaquinol 8  (cytosol)
   Genes: 1122147_._3_._peg_._1184

superpathway of (Kdo)2-lipid A biosynthesis
1. D-arabinose-5-phosphate aldose-ketose-isomerase, EC 5.3.1.13
   D-Arabinose5-phosphate ⇌ D-Ribulose5-phosphate  (cytosol)
   Genes: 1122147_._3_._peg_._656

(aminomethyl)phosphonate degradation
1. diphosphate phosphohydrolase, EC 3.6.1.1
   H2O + PPi → 2 Phosphate + H+  (cytosol)
   Genes: 1122147_._3_._peg_._204

Lipopolysaccharide biosynthesis
1. phosphoenolpyruvate:D-arabinose-5-phosphate C-(1-carboxyvinyl)transferase (phosphate-hydrolysing, 2-carboxy-2-oxoethyl-forming), EC 2.5.1.55, 4.1.2.16
   H2O + Phosphoenolpyruvate + D-Arabinose5-phosphate → Phosphate + 3-Deoxy-D-manno-octulosonate8-phosphate  (cytosol)
   Genes: 1122147_._3_._peg_._2135
2. CTP:3-deoxy-D-manno-octulosonate cytidylyltransferase, EC 2.7.7.38
   CTP + KDO → PPi + H+ + CMP-KDO  (cytosol)
   Genes: 1122147_._3_._peg_._705

beta-Alanine metabolism
1. N-Acetyl-beta-alanine amidohydrolase, EC 3.5.1.21
   H2O + N-Acetyl-beta-alanine ⇌ Acetate + beta-Alanine  (cytosol)
   Genes: 1122147_._3_._peg_._2383

Phosphonate and phosphinate metabolism
1. CTP:ethanolamine-phosphate cytidylyltransferase, EC 2.7.7.14
   CTP + Ciliatine ⇌ PPi + H+ + CMPciliatine  (cytosol)
   Genes: 1122147_._3_._peg_._1639
2. (2-Aminoethyl)phosphonate:pyruvate aminotransferase, EC 2.6.1.37
   Pyruvate + Ciliatine ⇌ L-Alanine + Phosphonoacetaldehyde  (cytosol)
   Genes: 1122147_._3_._peg_._1479 or 1122147_._3_._peg_._1480

Ascorbate and aldarate metabolism
1. galactarate hydro-lyase (5-dehydro-4-deoxy-D-glucarate-forming), EC 4.2.1.42
   D-Mucic acid → H2O + 5-Dehydro-4-deoxy-D-glucarate  (cytosol)
   Genes: 1122147_._3_._peg_._1049
2. rxn07493, EC 2.7.7.-, 2.7.7.69
   Phosphate + H+ + GDP-L-galactose ⇌ GDP + L-Galactose 1-phosphate  (cytosol)
   Genes: 1122147_._3_._peg_._178

Taurine and hypotaurine metabolism
1. ATP:acetate phosphotransferase, EC 2.7.2.1, 2.7.2.15
   ATP + Acetate ⇌ ADP + Acetylphosphate  (cytosol)
   Genes: 1122147_._3_._peg_._1298 or 1122147_._3_._peg_._577
2. acetyl-CoA:phosphate acetyltransferase, EC 2.3.1.8
   Phosphate + Acetyl-CoA ⇌ CoA + Acetylphosphate  (cytosol)
   Genes: 1122147_._3_._peg_._292

2-deoxy-D-glucose 6-phosphate degradation
1. 2-deoxy-D-gluconate 3-dehydrogenase, EC 1.1.1.125
   NAD + 2-Deoxy-D-gluconate ⇌ NADH + H+ + 3-Dehydro-2-deoxy-D-gluconate  (cytosol)
   Genes: 1122147_._3_._peg_._2889

Inositol phosphate metabolism
1. 1D-myo-Inositol 1-phosphate phosphohydrolase, EC 3.1.3.25
   H2O + Inositol 1-phosphate → Phosphate + L-Inositol  (cytosol)
   Genes: 1122147_._3_._peg_._121
2. 1D-myo-Inositol 4-phosphate phosphohydrolase, EC 3.1.3.25
   H2O + Inositol 4-phosphate → Phosphate + L-Inositol  (cytosol)
   Genes: 1122147_._3_._peg_._121

pyruvate fermentation to opines
1. N-(D-1-carboxyethyl)-beta-alanine:NAD+ oxidoreductase (beta-alanine-forming), EC 1.5.1.26
   H2O + NAD + beta-Alanopine ⇌ NADH + Pyruvate + H+ + beta-Alanine  (cytosol)
   Genes: 1122147_._3_._peg_._181

Phenylalanine metabolism
1. acetaldehyde:NAD+ oxidoreductase (CoA-acetylating), EC 1.2.1.10
   NAD + CoA + Acetaldehyde ⇌ NADH + Acetyl-CoA + H+  (cytosol)
   Genes: 1122147_._3_._peg_._1027 or 1122147_._3_._peg_._1655
2. (S)-3-hydroxyacyl-CoA:NAD+ oxidoreductase, EC 1.1.1.157, 1.1.1.35
   NAD + 4 H+ + (3S)-3-Hydroxyadipyl-CoA ⇌ NADH + 3-Oxoadipyl-CoA  (cytosol)
   Genes: (1122147_._3_._peg_._1519 or 1122147_._3_._peg_._1520) or (1122147_._3_._peg_._1519 or 1122147_._3_._peg_._1520)

poly(ribitol phosphate) wall teichoic acid biosynthesis I (B. subtilis)
1. UDP-N-acetyl-D-mannosamine:N-acetyl-beta-D-glucosaminyldiphosphoundecaprenol beta-1,4-N-acetylmannosaminyltransferase, EC 2.4.1.187
   UDP-N-acetyl-D-mannosamine + Undecaprenyl diphospho N-acetyl-glucosamine ⇌ UDP + N-Acetyl-beta-D-mannosaminyl-1,4-N-acetyl-D- glucosaminyldiphosphoundecaprenol  (cytosol)
   Genes: 1122147_._3_._peg_._1720

Steroid biosynthesis
1. rxn07312, EC 2.1.1.41
   S-Adenosyl-L-methionine + Cycloartenol ⇌ S-Adenosyl-homocysteine + H+ + 24-Methylenecycloartanol  (cytosol)
   Genes: 1122147_._3_._peg_._180
2. S-Adenosyl-L-methionine:zymosterol C-methyltransferase, EC 2.1.1.41
   S-Adenosyl-L-methionine + Zymosterol ⇌ S-Adenosyl-homocysteine + H+ + Fecosterol  (cytosol)
   Genes: 1122147_._3_._peg_._180

fructan biosynthesis
1. sucrose:sucrose 1'-beta-D-fructosyltransferase, EC 2.4.1.99
   2 Sucrose ⇌ D-Glucose + 1F-beta-D-Fructosylsucrose  (cytosol)
   Genes: 1122147_._3_._peg_._2072 or 1122147_._3_._peg_._2387

glycerol degradation I
1. glycerol transport in/out via diffusion reversible
   Glycerol [cytosol] ⇌ Glycerol [extracellular]
   Genes: 1122147_._3_._peg_._1185 or 1122147_._3_._peg_._735

citrate lyase activation
1. ATP:3'-dephospho-CoA 5-triphosphoribosyltransferase, EC 2.4.2.52, 2.7.8.25
   ATP + Dephospho-CoA ⇌ Adenine + 2'-(5''-triphosphoribosyl)-3'-dephospho-CoA  (cytosol)
   Genes: 1122147_._3_._peg_._34

Lysine degradation
1. L-3-Aminobutyryl-CoA ammonia-lyase, EC 4.3.1.14
   L-3-Aminobutyryl-CoA ⇌ NH3 + H+ + Crotonyl-CoA  (cytosol)
   Genes: 1122147_._3_._peg_._273
2. 6-Amino-2-oxohexanoate cyclation
   2-Oxo-6-aminocaproate → H2O + H+ + delta1-Piperideine-2-carboxylate  (cytosol)

Clavulanic acid biosynthesis
1. rxn03762, EC 2.5.1.66
   L-Arginine + Glyceraldehyde3-phosphate ⇌ Phosphate + H+ + L-N2-(2-Carboxyethyl)arginine  (cytosol)
   Genes: 1122147_._3_._peg_._1816

acetyl-CoA fermentation to butanoate II
1. (S)-3-Hydroxybutanoyl-CoA:NADP+ oxidoreductase, EC 1.1.1.157, 1.1.1.36
   NADP + 3-Hydroxybutanoyl-CoA ⇌ NADPH + 2 H+ + Acetoacetyl-CoA  (cytosol)
   Genes: 1122147_._3_._peg_._1519 or 1122147_._3_._peg_._1520

Synthesis and degradation of ketone bodies
1. acetyl-CoA:acetoacetyl-CoA C-acetyltransferase (thioester-hydrolysing, carboxymethyl-forming), EC 2.3.3.10, 4.1.3.5
   H2O + Acetyl-CoA + Acetoacetyl-CoA → CoA + H+ + HMG-CoA  (cytosol)
   Genes: 1122147_._3_._peg_._421

Arachidonic acid metabolism
1. Glutathione: 15-HPETE oxidoreductase, EC 1.11.1.9
   2 GSH + 15(S)-HPETE ⇌ H2O + Oxidized glutathione + 15(S)-HETE  (cytosol)
   Genes: 1122147_._3_._peg_._2966
2. Glutathione: 5-HPETE oxidoreductase, EC 1.11.1.9
   2 GSH + 5(S)-HPETE ⇌ H2O + Oxidized glutathione + 5-HETE  (cytosol)
   Genes: 1122147_._3_._peg_._2966

Ether lipid metabolism
1. rxn07261, EC 2.7.8.1
   CMP + 2 H+ + Plasmenylethanolamine ⇌ CDPethanolamine + 1-Alkenyl-2-acylglycerol  (cytosol)
   Genes: 1122147_._3_._peg_._87
2. CDPethanolamine:1-alkyl-2-acylglycerol ethanolaminephosphotransferase, EC 2.7.8.1
   CDPethanolamine + 1-Alkyl-2-acylglycerol ⇌ CMP + 2 H+ + 1-Alkyl-2-acylglycerophosphoethanolamine  (cytosol)
   Genes: 1122147_._3_._peg_._87

Polycyclic aromatic hydrocarbon degradation
1. rxn03921, EC 1.2.1.-
   H2O + NAD + 1-Hydroxy-2-naphthaldehyde ⇌ NADH + 2 H+ + 1-Hydroxy-2-naphthoate  (cytosol)
   Genes: 1122147_._3_._peg_._503
2. 2-formylbenzoate:NAD+ oxidoreductase, EC 1.2.1.78
   H2O + NAD + o-Formylbenzoic acid ⇌ NADH + 2 H+ + Phthalate  (cytosol)
   Genes: 1122147_._3_._peg_._503

Chloroalkane and chloroalkene degradation
1. trans-3-Chloro-2-propene-1-ol:NAD+ oxidoreductase, EC 1.1.1.1
   NAD + trans-3-Chloro-2-propene-1-ol ⇌ NADH + H+ + 3-Chloroallyl aldehyde  (cytosol)
   Genes: 1122147_._3_._peg_._1027 or 1122147_._3_._peg_._1358 or 1122147_._3_._peg_._1655 or 1122147_._3_._peg_._2594
2. cis-3-Chloro-2-propene-1-ol:NAD+ oxidoreductase, EC 1.1.1.1
   NAD + cis-3-Chloro-2-propene-1-ol ⇌ NADH + H+ + cis-3-Chloroallyl aldehyde  (cytosol)
   Genes: 1122147_._3_._peg_._1027 or 1122147_._3_._peg_._1358 or 1122147_._3_._peg_._1655 or 1122147_._3_._peg_._2594

Butanoate metabolism
1. (R)-Acetoin racemase, EC 5.1.2.4
   ACTN ⇌ (S)-Acetoin  (cytosol)
   Genes: 1122147_._3_._peg_._1856
2. Acetoacetate:CoA ligase (AMP-forming), EC 6.2.1.16
   ATP + CoA + Acetoacetate → PPi + AMP + H+ + Acetoacetyl-CoA  (cytosol)
   Genes: 1122147_._3_._peg_._1525

rubber biosynthesis
1. Farnesyl diphosphate:Isopentenyl diphosphate farnesyl cistransferase, EC 2.5.1.-
   Isopentenyldiphosphate + Farnesyldiphosphate → PPi + H+ + trans,trans,cis-Geranylgeranyl diphosphate  (cytosol)
   Genes: 1122147_._3_._peg_._704

Nitrogen metabolism
1. nitrite:NADP+ oxidoreductase, EC 1.7.1.2, 1.7.1.3
   H2O + NADP + Nitrite ⇌ NADPH + H+ + Nitrate  (cytosol)
   Genes: 1122147_._3_._peg_._1647

sophoraflavanone G biosynthesis
1. dimethylallyl-diphosphate:leachianone-G 2''-dimethylallyltransferase, EC 2.5.1.71
   DMAPP + Leachianone G ⇌ PPi + H+ + Sophoraflavanone G  (cytosol)
   Genes: 1122147_._3_._peg_._1608

glycerol degradation V
1. Phosphoenolpyruvate:glycerone phosphotransferase, EC 2.7.1.121
   Phosphoenolpyruvate + Glycerone ⇌ Pyruvate + Glycerone-phosphate  (cytosol)
   Genes: 1122147_._3_._peg_._1038 or 1122147_._3_._peg_._1038 or 1122147_._3_._peg_._1039 or 1122147_._3_._peg_._1040

heterolactic fermentation
1. rxn11040, EC 1.1.1.343, 1.1.1.44
   NAD + 6-Phospho-D-gluconate ⇌ NADH + CO2 + D-Ribulose5-phosphate  (cytosol)
   Genes: 1122147_._3_._peg_._1633 or 1122147_._3_._peg_._2618

Tryptophan metabolism
1. rxn03366, EC 1.2.1.-
   H2O + NADP + 5-(2'-Formylethyl)-4,6-dihydroxypicolinate ⇌ NADPH + 2 H+ + 5-(2'-Carboxyethyl)-4,6-dihydroxypicolinate  (cytosol)
   Genes: 1122147_._3_._peg_._503
2. rxn03365, EC 1.2.1.-
   H2O + NAD + 5-(2'-Formylethyl)-4,6-dihydroxypicolinate ⇌ NADH + 2 H+ + 5-(2'-Carboxyethyl)-4,6-dihydroxypicolinate  (cytosol)
   Genes: 1122147_._3_._peg_._503

ATP biosynthesis
1. F(1)-ATPase, EC 3.6.3.14, 7.1.2.2
   ADP [cytosol] + Phosphate [cytosol] + 4 H+ [extracellular] ⇌ H2O [cytosol] + ATP [cytosol] + 3 H+ [cytosol]
   Genes: 1122147_._3_._peg_._39 and 1122147_._3_._peg_._40 and 1122147_._3_._peg_._41 and 1122147_._3_._peg_._42

D-Alanine metabolism
1. alanine racemase, EC 5.1.1.1
   L-Alanine ⇌ D-Alanine  (cytosol)
   Genes: (1122147_._3_._peg_._1823 or 1122147_._3_._peg_._954) or 1122147_._3_._peg_._435
2. D-AlanineD-Alanine ligase (ADP-forming), EC 6.3.2.4
   ATP + 2 D-Alanine → ADP + Phosphate + H+ + Ala-Ala  (cytosol)

superpathway of methylglyoxal degradation
1. D-lactate dehydrogenase, EC 1.1.-.-, 1.1.2.4, 1.1.5.-
   D-Lactate + Ubiquinone-8 → Pyruvate + Ubiquinol-8  (cytosol)
   Genes: 1122147_._3_._peg_._1502 or 1122147_._3_._peg_._420

aerobic respiration I (cytochrome c)
1. dihydronicotinamide adenine dinucleotide-coenzyme Q reductase, EC 1.6.5.2, 1.6.5.3, 1.6.5.9
   NADH + H+ + Ubiquinone-8 → NAD + Ubiquinol-8  (cytosol)
   Genes: 1122147_._3_._peg_._207

4-hydroxyphenylacetate degradation
1. 5-Oxopent-3-ene-1,2,5-tricarboxylate carboxy-lyase, EC 4.1.1.68
   H+ + 5-Carboxy-2-oxohept-3-enedioate ⇌ CO2 + 2-Oxohept-3-enedioate  (cytosol)
   Genes: 1122147_._3_._peg_._1142

dibenzothiophene desulfurization
1. 2'-hydroxybiphenyl-2-sulfinate sulfohydrolase, EC 3.13.1.3
   H2O + 2'-Hydroxybiphenyl-2-sulfinate ⇌ Sulfite + 2-Biphenylol  (cytosol)
   Genes: 1122147_._3_._peg_._1315 or 1122147_._3_._peg_._502

lactose degradation II
1. 3-Ketolactose galactohydrolase, EC 3.2.1.23
   H2O + 3-Ketolactose ⇌ beta-D-Glucose + 3-Keto-beta-D-galactose  (cytosol)
   Genes: 1122147_._3_._peg_._1244 or 1122147_._3_._peg_._1331 or 1122147_._3_._peg_._2291 or 1122147_._3_._peg_._2373 or 1122147_._3_._peg_._2868 or 1122147_._3_._peg_._658 or 1122147_._3_._peg_._916

Toluene degradation
1. (3S)-3-Hydroxyacyl-CoA:NAD+ oxidoreductase, EC 1.1.1.35
   NAD + (Hydroxymethylphenyl)succinyl-CoA ⇌ NADH + H+ + Benzoylsuccinyl-CoA  (cytosol)
   Genes: 1122147_._3_._peg_._1519 or 1122147_._3_._peg_._1520

Carotenoid biosynthesis
1. violaxanthin-neoxanthin isomerase (epoxide-opening), EC 5.3.99.9
   Violaxanthin ⇌ Neoxanthin  (cytosol)
   Genes: 1122147_._3_._peg_._1903 or 1122147_._3_._peg_._2477
2. violaxanthin-neoxanthin isomerase (epoxide-opening), EC 5.3.99.9
   9'-cis-Neoxanthin ⇌ 9-cis-Violaxanthin  (cytosol)
   Genes: 1122147_._3_._peg_._1903 or 1122147_._3_._peg_._2477

Cyanoamino acid metabolism
1. (Z)-phenylacetaldehyde-oxime hydro-lyase, EC 4.99.1.7
   (Z)-Phenylacetaldehyde oxime ⇌ H2O + Benzyl cyanide  (cytosol)
   Genes: 1122147_._3_._peg_._1823 or 1122147_._3_._peg_._954

Metabolism of xenobiotics by cytochrome P450
1. Trichloroethanol:NAD+ oxidoreductase, EC 1.1.1.1
   NADH + H+ + Chloral hydrate ⇌ H2O + NAD + Trichloroethanol  (cytosol)
   Genes: 1122147_._3_._peg_._1027 or 1122147_._3_._peg_._1358 or 1122147_._3_._peg_._1655 or 1122147_._3_._peg_._2594

Glycosphingolipid biosynthesis - ganglio series
1. CMP-N-acetylneuraminate:alpha-N-acetylneuraminyl-2,3-beta-D-galactoside alpha-2,8-N-acetylneuraminyltransferase, EC 2.4.99.8
   CMP-N-acetylneuraminate + GM3 ⇌ CMP + H+ + GD3  (cytosol)
   Genes: 1122147_._3_._peg_._1841
2. D-Galactosyl-N-acetyl-D-galactosaminyl-(N-acetylneuraminyl)-D- galactosyl-D-glucosylceramide galactohydrolase, EC 3.2.1.23
   H2O + GM1 ⇌ Galactose + GM2  (cytosol)
   Genes: 1122147_._3_._peg_._1244 or 1122147_._3_._peg_._1331 or 1122147_._3_._peg_._2291 or 1122147_._3_._peg_._2373 or 1122147_._3_._peg_._2868 or 1122147_._3_._peg_._658 or 1122147_._3_._peg_._916

long-chain fatty acid activation
1. acyl-coenzyme A ligase, EC 6.2.1.3
   ATP + CoA + ocdca → PPi + AMP + H+ + strcoa  (cytosol)
   Genes: 1122147_._3_._peg_._1525
2. acyl-coenzyme A ligase, EC 6.2.1.3
   ATP + CoA + Myristic acid → PPi + AMP + H+ + Myristoyl-CoA  (cytosol)
   Genes: 1122147_._3_._peg_._1525

L-lysine biosynthesis V
1. rxn04658, EC 1.2.1.-
   NADPH + H+ + N2-Acetyl-L-aminoadipyl-delta-phosphate → NADP + Phosphate + N2-Acetyl-L-aminoadipate semialdehyde  (cytosol)
   Genes: 1122147_._3_._peg_._503

Sesquiterpenoid and triterpenoid biosynthesis
1. (2E,6E)-farnesyl-diphosphate lyase [(3E,6E)-alpha-farnesene-forming], EC 4.2.3.46
   Farnesyldiphosphate ⇌ PPi + H+ + alpha-Farnesene  (cytosol)
   Genes: 1122147_._3_._peg_._1421

Atrazine degradation
1. biuret amidohydrolase, EC 3.5.1.84
   H2O + Biuret ⇌ NH3 + Allophanate  (cytosol)
   Genes: 1122147_._3_._peg_._117

Drug metabolism - other enzymes
1. 5-fluorouridine monophosphate:diphosphate phospho-alpha-D-ribosyl-transferase, EC 2.4.2.10
   PRPP + 5-FU ⇌ PPi + 5-Fluorouridine monophosphate  (cytosol)
   Genes: 1122147_._3_._peg_._546
2. 5'-deoxy-5-fluorocytidine aminohydrolase, EC 3.5.4.5
   H2O + H+ + 5'-Deoxy-5-fluorocytidine ⇌ NH3 + Doxifluridine  (cytosol)
   Genes: 1122147_._3_._peg_._1838

C5-Branched dibasic acid metabolism
1. methyloxaloacetate carboxy-lyase (2-oxobutanoate-forming), EC 4.1.1.3
   CO2 + 2-Oxobutyrate ⇌ H+ + Methyloxaloacetate  (cytosol)
   Genes: 1122147_._3_._peg_._1385

sedoheptulose bisphosphate bypass
1. ATP:Sedoheptulose 7-phosphate 1-phosphotransferase, EC 2.7.1.11
   ATP + Sedoheptulose7-phosphate ⇌ ADP + H+ + Sedoheptulose 1,7-bisphosphate  (cytosol)
   Genes: 1122147_._3_._peg_._158 or (1122147_._3_._peg_._1323 or 1122147_._3_._peg_._223)

pentose phosphate pathway (oxidative branch) I
1. D-glucose-6-phosphate:NADP+ 1-oxidoreductase, EC 1.1.1.363, 1.1.1.49
   NADP + D-glucose-6-phosphate ⇌ NADPH + H+ + 6-phospho-D-glucono-1-5-lactone  (cytosol)
   Genes: 1122147_._3_._peg_._1294

Monoterpenoid biosynthesis
1. geranyl-diphosphate diphosphate-lyase [(3R)-linalool-forming], EC 4.2.3.26
   H2O + Geranyldiphosphate ⇌ PPi + H+ + Linalool  (cytosol)
   Genes: 1122147_._3_._peg_._1228

superpathway of pentose and pentitol degradation
1. D-Arabinonate hydro-lyase, EC 4.2.1.5
   D-Arabinonate ⇌ H2O + 2-Dehydro-3-deoxy-D-xylonate  (cytosol)
   Genes: 1122147_._3_._peg_._1452

L-isoleucine degradation I
1. (S)-3-methyl-2-oxopentanoate:NAD+ 2-oxidoreductase (CoA-methylbutanoylating), EC 1.2.1.-, 1.2.1.25
   NAD + CoA + 3MOP → NADH + CO2 + 2-Methylbutyryl-CoA  (cytosol)

glycine betaine biosynthesis IV (from glycine)
1. S-adenosyl-L-methionine:N,N-dimethylglycine N-methyltransferase, EC 2.1.1.-, 2.1.1.157, 2.1.1.161
   S-Adenosyl-homocysteine + H+ + BET → S-Adenosyl-L-methionine + Dimethylglycine  (cytosol)
2. S-adenosyl-L-methionine:sarcosine N-methyltransferase, EC 2.1.1.-, 2.1.1.156, 2.1.1.157
   S-Adenosyl-homocysteine + H+ + Dimethylglycine → S-Adenosyl-L-methionine + Sarcosine  (cytosol)

enterobacterial common antigen biosynthesis
1. UDP-N-acetyl-D-glucosamine:undecaprenyl-phosphate N-acetyl-D-glucosamine phosphotransferase, EC 2.7.8.33
   UDP-N-acetylglucosamine + Undecaprenylphosphate → UMP + Undecaprenyl diphospho N-acetyl-glucosamine  (cytosol)

L-leucine degradation I
1. 4-methyl-2-oxopentanoate:NAD+ oxidoreductase (CoA-mehtylpropanoylating), EC 1.2.1.25
   NAD + CoA + 4MOP → NADH + CO2 + Isovaleryl-CoA  (cytosol)